One subsystem of AGORA2 Escherichia coli DEC2E, a genome-scale metabolic model of Escherichia coli DEC2E, version 2.01: 30 reactions and 42 genes.

1. homoserine O-succinyltransferase, EC 2.3.1.46
   L-homoserine + Succinyl-CoA -> CoA + O-Succinyl-L-homoserine  (cytosol)
   Genes: 868142.3.4247.peg

2. O-succinylhomoserine lyase reversible, EC 4.2.99.9
   L-cysteine + O-Succinyl-L-homoserine <-> L-cystathionine + H+ + Succinate  (cytosol)
   Genes: WP_000197205.1 or BD19_RS02885

3. cystathionine b-lyase, EC 4.4.1.8
   L-cystathionine + H2O -> L-homocysteine + Ammonium + Pyruvate  (cytosol)
   Genes: 868142.3.3126_18.peg

4. Adenosylhomocysteinase, EC 3.3.1.1
   S-Adenosyl-L-homocysteine + H2O <-> Adenosine + L-homocysteine  (cytosol)
   Genes: WP_000891621.1 or BD19_RS03455

5. Cystathionine Beta-Synthase, EC 4.2.1.22
   L-homocysteine + L-serine -> L-cystathionine + H2O  (cytosol)
   Genes: 868142.3.2361_5.peg or 868142.3.2367_7.peg

6. Methionine Synthase, EC 2.1.1.13
   5-Methyltetrahydrofolate + L-homocysteine -> H+ + L-methionine + 5,6,7,8-Tetrahydrofolate  (cytosol)
   Genes: 868142.3.4252.peg

7. Methionine Adenosyltransferase, EC 2.5.1.6
   ATP + H2O + L-methionine -> S-Adenosyl-L-methionine + phosphate + Diphosphate  (cytosol)
   Genes: BD19_RS08655

8. Methyltransferase, EC 2.1.1.-
   5 Methyltetrahydropteroyltri L glutamate + S-Adenosyl-L-homocysteine + H+ <-> S-Adenosyl-L-methionine + Tetrahydropteroyltri L glutamate  (cytosol)
   Genes: WP_000153938.1 or BD19_RS03530

9. S-adenosyl-L-methionine:(S)-coclaurine-N-methyltransferase
   S-Adenosyl-L-methionine + (S)-Coclaurine <-> S-Adenosyl-L-homocysteine + H+ + (S)-N-Methylcoclaurine  (cytosol)
   Genes: BD19_RS16135 or WP_001286539.1

10. S-adenosylhomocysteine nucleosidase reversible, EC 3.2.2.9
   S-Adenosyl-L-homocysteine + H2O <-> Adenine + S-Ribosyl-L-homocysteine  (cytosol)
   Genes: BD19_RS22785 and BD19_RS22785

11. S-ribosylhomocysteine cleavage enzyme, EC 4.4.1.21
   S-Ribosyl-L-homocysteine -> 4,5-dihydroxy-2,3-pentanedione + L-homocysteine  (cytosol)
   Genes: BD19_RS09840 or WP_001130202.1

12. 5 methyltetrahydropteroyltriglutamate homocysteine S methyltransferase, EC 2.1.1.14
   5 Methyltetrahydropteroyltri L glutamate + L-homocysteine -> L-methionine + Tetrahydropteroyltri L glutamate  (cytosol)
   Genes: 868142.3.4032_18.peg

13. methionine g lyase, EC 4.4.1.11
   H2O + L-methionine -> 2-Oxobutanoate + Methanethiol + Ammonium  (cytosol)
   Genes: BD19_RS14160

14. O-succinylhomoserine lyase (elimination), reversible, EC 4.2.99.9
   H2O + O-Succinyl-L-homoserine <-> 2-Oxobutanoate + H+ + Ammonium + Succinate  (cytosol)
   Genes: BD19_RS02885 or WP_000197205.1

15. L-methionine methanethiol-lyase
   L-methionine <-> 2-Aminobut-2-enoate + Methanethiol  (cytosol)
   Genes: BD19_RS14160

16. L-methionine-S-oxide reductase, reversible, EC 1.8.4.13, 1.8.4.14
   L-Methionine Sulfoxide + Reduced thioredoxin <-> H2O + L-methionine + Oxidized thioredoxin  (cytosol)
   Genes: BD19_RS00970

17. cysteine synthase (Thiosulfate), EC 2.5.1.47
   O-Acetyl-L-serine + Reduced thioredoxin + thiosulfate(2-) <-> Acetate + L-cysteine + H+ + Sulfite + Oxidized thioredoxin  (cytosol)
   Genes: BD19_RS11150

18. Cysteine Desulfhydrase, EC 4.4.1.1
   L-cysteine + H2O -> Hydrogen sulfide + Ammonium + Pyruvate  (cytosol)
   Genes: BD19_RS07755 or WP_001339999.1

19. cysteine synthase, EC 2.5.1.47
   O-Acetyl-L-serine + Hydrogen sulfide -> Acetate + L-cysteine + H+  (cytosol)
   Genes: 868142.3.2361_5.peg or 868142.3.2367_7.peg

20. Cysteine Transaminase, EC 2.6.1.1, 2.6.1.3
   2-Oxoglutarate + L-cysteine <-> L-glutamate + 3-mercaptopyruvate  (cytosol)
   Genes: WP_000612044.1

21. 2-keto-4-methylthiobutyrate transamination, EC 2.6.1.5, 2.6.1.57
   2-keto-4-methylthiobutyrate + L-glutamate -> 2-Oxoglutarate + L-methionine  (cytosol)
   Genes: BD19_RS20945

22. 3-Mercaptopyruvate:Cyanide Sulfurtransferase, EC 2.8.1.2
   3-mercaptopyruvate + Sulfite -> Pyruvate + thiosulfate(2-)  (cytosol)
   Genes: WP_000951213.1 or BD19_RS19745

23. 3-sulfolactate bisulfite-lyase
   3-Sulfolactate <-> H+ + Pyruvate + Sulfite  (cytosol)
   Genes: WP_001237796.1 or BD19_RS15680

24. 3-Mercaptolactate:NAD+ Oxidoreductase, EC 1.1.1.27
   3-Mercaptolactate + NAD+ <-> H+ + 3-mercaptopyruvate + NADH  (cytosol)
   Genes: BD19_RS04920

25. 3-Mercaptopyruvate Sulfurtransferase, EC 2.8.1.2
   hydrogen cyanide + 3-mercaptopyruvate -> H+ + Pyruvate + thiocyanate  (cytosol)
   Genes: WP_000951213.1 or BD19_RS19745

26. O-Acetyl-L-homoserine succinate-lyase (adding cysteine), EC 2.5.1.48
   O-Acetyl-L-homoserine + L-cysteine -> Acetate + L-cystathionine + H+  (cytosol)
   Genes: 868142.3.4165.peg

27. S-adenosyl-L-methionine:S-adenosyl-L-methionine 3-amino-3-carboxypropyltransferase
   3 S-Adenosyl-L-methionine <-> 3 5-Methylthioadenosine + 4 H+ + Nicotianamine  (cytosol)
   Genes: BD19_RS11150

28. RE3009C
   Phosphoadenosine phosphosulfate + Reduced thioredoxin -> 2 H+ + adenosine 3,5-bismonophosphate(4-) + Sulfite + Oxidized thioredoxin  (cytosol)
   Genes: (unknown gene and BD19_RS09490) or (WP_000213028.1 or WP_000534669.1 or WP_000526467.1)

29. Serine acetyltransferase (EC 2.3.1.30)
   Acetyl-CoA + L-serine -> O-Acetyl-L-serine + CoA  (cytosol)
   Genes: 868142.3.3740_1.peg or 868142.3.382_4.peg

30. L-Serine Ammonia-Lyase Ec:4.3.1.17
   L-serine -> Ammonium + Pyruvate  (cytosol)
   Genes: WP_000624298.1 or WP_000622137.1 or ((BD19_RS07210 or BD19_RS14665 or BD19_RS09295) and (BD19_RS09295 or BD19_RS14665 or BD19_RS07210))

Genes: WP_000153938.1, BD19_RS03530, WP_000891621.1, BD19_RS03455, BD19_RS22785, BD19_RS16135, WP_001286539.1, BD19_RS11150, BD19_RS07755, WP_001339999.1, 868142.3.2361_5.peg, 868142.3.2367_7.peg, WP_000612044.1, 868142.3.3126_18.peg, WP_000951213.1, BD19_RS19745, 868142.3.4247.peg, BD19_RS04920, BD19_RS08655, 868142.3.4165.peg, BD19_RS14160, 868142.3.4252.peg, BD19_RS00970, 868142.3.4032_18.peg, BD19_RS09490, WP_000213028.1, WP_000534669.1, WP_000526467.1, BD19_RS09840, WP_001130202.1, 868142.3.3740_1.peg, 868142.3.382_4.peg, WP_000197205.1, BD19_RS02885, WP_001237796.1, BD19_RS15680, BD19_RS20945, WP_000624298.1, WP_000622137.1, BD19_RS07210, BD19_RS14665, BD19_RS09295

Subsystem: Methionine and cysteine metabolism